Transport, ABC system in Pseudomonas putida KT2440
Subsystem of simplified_wt_putida (SBGlab/PET2PHA), a genome-scale metabolic model of Pseudomonas putida KT2440. It holds 52 reactions and 68 genes.
The model file names no subsystems; reactions are grouped by the subsystem or pathway that their identifiers have in BiGG, VMH, KEGG or MetaCyc, so a group may be only a fragment of its pathway.

1. 1 3 diaminopromane transport via ABC system periplasm (13DAMPPabcpp)
   1 3 Diaminopropane [periplasm] + ATP [cytosol] + H2O [cytosol] => 1 3 Diaminopropane [cytosol] + ADP [cytosol] + H [cytosol] + Phosphate [cytosol]

2. cadaverine transport via ABC system periplasm (15DAPabcpp)
   ATP [cytosol] + H2O [cytosol] + 1 5 Diaminopentane [periplasm] => ADP [cytosol] + H [cytosol] + Phosphate [cytosol] + 1 5 Diaminopentane [cytosol]

3. GABA transport via ABC system periplasm (4ABUTabcpp)
   ATP [cytosol] + H2O [cytosol] + 4_Aminobutanoate [periplasm] => ADP [cytosol] + H [cytosol] + Phosphate [cytosol] + 4_Aminobutanoate [cytosol]
   Genes: PP_3814 and PP_3815 and PP_3816 and PP_3817

4. cis 4 Hydroxy D proline transport via ABC system (4HPRODCabcpp)
   ATP [cytosol] + H2O [cytosol] + cis 4 Hydroxy D proline [periplasm] => ADP [cytosol] + H [cytosol] + Phosphate [cytosol] + cis 4 Hydroxy D proline [cytosol]
   Genes: PP_1259

5. trans 4 Hydroxy D proline transport via ABC system (4HPROLTabcpp)
   ATP [cytosol] + H2O [cytosol] + trans 4 Hydroxy L proline [periplasm] => ADP [cytosol] + H [cytosol] + Phosphate [cytosol] + trans 4 Hydroxy L proline [cytosol]
   Genes: PP_1259

6. D amino valeric acid transport via ABC system periplasm (5APTNabcpp)
   ATP [cytosol] + H2O [cytosol] + 5_Aminopentanoate [periplasm] => ADP [cytosol] + H [cytosol] + Phosphate [cytosol] + 5_Aminopentanoate [cytosol]
   Genes: PP_1137 and PP_1138 and PP_1139 and PP_1140 and PP_1141

7. L oxoproline transport via ABC system (5OXPROabcpp)
   ATP [cytosol] + H2O [cytosol] + 5_Oxoproline [periplasm] => ADP [cytosol] + H [cytosol] + Phosphate [cytosol] + 5_Oxoproline [cytosol]

8. agmatine transport via ABC system periplasm (AGMabcpp)
   ATP [cytosol] + H2O [cytosol] + Agmatine [periplasm] => ADP [cytosol] + H [cytosol] + Phosphate [cytosol] + Agmatine [cytosol]

9. L Alaninylglutamate LalaLglu transport via ABC system periplasm (ALAGLUabcpp)
   ATP [cytosol] + H2O [cytosol] + L alanine L glutamate [periplasm] => ADP [cytosol] + H [cytosol] + Phosphate [cytosol] + L alanine L glutamate [cytosol]
   Genes: (PP_0882 or PP_0884 or PP_0885) and PP_0881 and PP_0880 and PP_0879 and PP_0878

10. L Alaninylhistidine Ala His transport via ABC system periplasm (ALAHISabcpp)
   ATP [cytosol] + H2O [cytosol] + L_alaninylhistidine [periplasm] => ADP [cytosol] + H [cytosol] + Phosphate [cytosol] + L_alaninylhistidine [cytosol]
   Genes: (PP_0882 or PP_0884 or PP_0885) and PP_0881 and PP_0880 and PP_0879 and PP_0878

11. L Alaninylleucine Ala Leu transport via ABC system periplasm (ALALEUabcpp)
   ATP [cytosol] + H2O [cytosol] + L_alaninylleucine [periplasm] => ADP [cytosol] + H [cytosol] + Phosphate [cytosol] + L_alaninylleucine [cytosol]
   Genes: (PP_0882 or PP_0884 or PP_0885) and PP_0881 and PP_0880 and PP_0879 and PP_0878

12. L Alaninylthreonine Ala thr transport via ABC system periplasm (ALATHRabcpp)
   ATP [cytosol] + H2O [cytosol] + L_alaninylthreonine [periplasm] => ADP [cytosol] + H [cytosol] + Phosphate [cytosol] + L_alaninylthreonine [cytosol]
   Genes: (PP_0882 or PP_0884 or PP_0885) and PP_0881 and PP_0880 and PP_0879 and PP_0878

13. L Alaninyltryptophan Ala Trp transport via ABC system periplasm (ALATRPabcpp)
   ATP [cytosol] + H2O [cytosol] + L_alaninyltryptophan [periplasm] => ADP [cytosol] + H [cytosol] + Phosphate [cytosol] + L_alaninyltryptophan [cytosol]
   Genes: (PP_0882 or PP_0884 or PP_0885) and PP_0881 and PP_0880 and PP_0879 and PP_0878

14. beta alanyl L alanine transport via ABC system periplasm (BALAALAabcpp)
   ATP [cytosol] + H2O [cytosol] + beta alanyl L alanine [periplasm] => ADP [cytosol] + H [cytosol] + Phosphate [cytosol] + beta alanyl L alanine [cytosol]
   Genes: (PP_0882 or PP_0884 or PP_0885) and PP_0881 and PP_0880 and PP_0879 and PP_0878

15. beta alanyl beta alanine transport via ABC system periplasm (BALABALAabcpp)
   ATP [cytosol] + H2O [cytosol] + beta alanyl beta alanine [periplasm] => ADP [cytosol] + H [cytosol] + Phosphate [cytosol] + beta alanyl beta alanine [cytosol]
   Genes: (PP_0882 or PP_0884 or PP_0885) and PP_0881 and PP_0880 and PP_0879 and PP_0878

16. beta alanyl L glycine transport via ABC system periplasm (BALAGLYabcpp)
   ATP [cytosol] + H2O [cytosol] + beta alanyl L glycine [periplasm] => ADP [cytosol] + H [cytosol] + Phosphate [cytosol] + beta alanyl L glycine [cytosol]
   Genes: (PP_0882 or PP_0884 or PP_0885) and PP_0881 and PP_0880 and PP_0879 and PP_0878

17. beta alanyl L leucine transport via ABC system periplasm (BALALEUabcpp)
   ATP [cytosol] + H2O [cytosol] + beta alanyl L leucine [periplasm] => ADP [cytosol] + H [cytosol] + Phosphate [cytosol] + beta alanyl L leucine [cytosol]
   Genes: (PP_0882 or PP_0884 or PP_0885) and PP_0881 and PP_0880 and PP_0879 and PP_0878

18. beta alanyl L alanine transport via ABC system periplasm (BLAMDabcpp)
   ATP [cytosol] + H2O [cytosol] + beta_Alaninamide [periplasm] => ADP [cytosol] + H [cytosol] + Phosphate [cytosol] + beta_Alaninamide [cytosol]
   Genes: (PP_0882 or PP_0884 or PP_0885) and PP_0881 and PP_0880 and PP_0879 and PP_0878

19. Carnosine transport via ABC system periplasm (CARNabcpp)
   ATP [cytosol] + H2O [cytosol] + L_Carnosine [periplasm] => ADP [cytosol] + H [cytosol] + Phosphate [cytosol] + L_Carnosine [cytosol]
   Genes: (PP_0882 or PP_0884 or PP_0885) and PP_0881 and PP_0880 and PP_0879 and PP_0878

20. Choline sulfate ABC transporter (CHOLSabc)
   ATP [cytosol] + H2O [cytosol] + Choline_sulfate [periplasm] => ADP [cytosol] + H [cytosol] + Phosphate [cytosol] + Choline_sulfate [cytosol]
   Genes: (PP_0075 and PP_0076) or (PP_0868 and (PP_0869 or PP_0871) and PP_0870)

21. D arginine transport via ABC system periplasm (DARGabcpp)
   ATP [cytosol] + H2O [cytosol] + D_Arginine [periplasm] => ADP [cytosol] + H [cytosol] + Phosphate [cytosol] + D_Arginine [cytosol]

22. D asparagine transport via ABC system periplasm (DASNabcpp)
   ATP [cytosol] + H2O [cytosol] + D_Asparagine [periplasm] => ADP [cytosol] + H [cytosol] + Phosphate [cytosol] + D_Asparagine [cytosol]

23. 1 4 Diguanidinobutane transport via ABC system periplasm (DGUDBUTNabcpp)
   ATP [cytosol] + H2O [cytosol] + 1 4 Diguanidinobutane [periplasm] => ADP [cytosol] + H [cytosol] + Phosphate [cytosol] + 1 4 Diguanidinobutane [cytosol]

24. D leucine transport via ABC system periplasm (DLEUabcpp)
   ATP [cytosol] + H2O [cytosol] + D_Leucine [periplasm] => ADP [cytosol] + H [cytosol] + Phosphate [cytosol] + D_Leucine [cytosol]

25. D lysine transport via ABC system periplasm (DLYSabcpp)
   ATP [cytosol] + H2O [cytosol] + D_Lysine [periplasm] => ADP [cytosol] + H [cytosol] + Phosphate [cytosol] + D_Lysine [cytosol]
   Genes: (PP_0280 and PP_0281 and PP_0282 and PP_0283) or (PP_4483 and PP_4484 and PP_4485 and PP_4486) or (PP_3593 and PP_3594 and PP_3595 and PP_3597)

26. Glycine betaine transport via ABC system periplasm (DMGLYBabcpp)
   ATP [cytosol] + H2O [cytosol] + N N Dimethylglycine [periplasm] => ADP [cytosol] + H [cytosol] + Phosphate [cytosol] + N N Dimethylglycine [cytosol]
   Genes: PP_0294 and PP_0295 and PP_0296

27. dimethyl sulfone transport via ABC system periplasm (DMSO2abcpp)
   ATP [cytosol] + H2O [cytosol] + Dimethyl_sulfone [periplasm] => ADP [cytosol] + H [cytosol] + Phosphate [cytosol] + Dimethyl_sulfone [cytosol]
   Genes: (PP_0237 and PP_0240 and PP_0239) or (PP_0233 and PP_0232 and PP_0231)

28. D Ornithine transport via ABC system periplasm (DORNabcpp)
   ATP [cytosol] + H2O [cytosol] + D_Ornithine [periplasm] => ADP [cytosol] + H [cytosol] + Phosphate [cytosol] + D_Ornithine [cytosol]
   Genes: PP_0280 and PP_0281 and PP_0282 and PP_0283

29. D proline transport via ABC system periplasm (DPROabcpp)
   ATP [cytosol] + H2O [cytosol] + D_Proline [periplasm] => ADP [cytosol] + H [cytosol] + Phosphate [cytosol] + D_Proline [cytosol]

30. D valine transport via ABC system periplasm (DVALabcpp)
   ATP [cytosol] + H2O [cytosol] + D_Valine [periplasm] => ADP [cytosol] + H [cytosol] + Phosphate [cytosol] + D_Valine [cytosol]
   Genes: PP_4863 and PP_4864 and PP_4866 and PP_4867 and PP_4865

31. L ectoine transport via ABC system periplasm (ECTOabcpp)
   ATP [cytosol] + H2O [cytosol] + L_Ectoine [periplasm] => ADP [cytosol] + H [cytosol] + Phosphate [cytosol] + L_Ectoine [cytosol]
   Genes: PP_4425 and PP_4428 and PP_4427 and PP_4426

32. L Glycinylglutamine Gly Gln transport via ABC system periplasm (GLYGLNabcpp)
   ATP [cytosol] + H2O [cytosol] + L_glycinylglutamine [periplasm] => ADP [cytosol] + H [cytosol] + Phosphate [cytosol] + L_glycinylglutamine [cytosol]
   Genes: (PP_0882 or PP_0884 or PP_0885) and PP_0881 and PP_0880 and PP_0879 and PP_0878

33. L Glycinylglutamate Gly Glu transport via ABC system periplasm (GLYGLUabcpp)
   ATP [cytosol] + H2O [cytosol] + L_glycinylglutamate [periplasm] => ADP [cytosol] + H [cytosol] + Phosphate [cytosol] + L_glycinylglutamate [cytosol]
   Genes: (PP_0882 or PP_0884 or PP_0885) and PP_0881 and PP_0880 and PP_0879 and PP_0878

34. L Glycinilglycine Gly Gly transport via ABC system periplasm (GLYGLYabcpp)
   ATP [cytosol] + H2O [cytosol] + Glycylglycine [periplasm] => ADP [cytosol] + H [cytosol] + Phosphate [cytosol] + Glycylglycine [cytosol]
   Genes: (PP_0882 or PP_0884 or PP_0885) and PP_0881 and PP_0880 and PP_0879 and PP_0878

35. L Glycinylmethionine Gly Met transport via ABC system periplasm (GLYMETabcpp)
   ATP [cytosol] + H2O [cytosol] + L_Glycinylmethionine [periplasm] => ADP [cytosol] + H [cytosol] + Phosphate [cytosol] + L_Glycinylmethionine [cytosol]
   Genes: (PP_0882 or PP_0884 or PP_0885) and PP_0881 and PP_0880 and PP_0879 and PP_0878

36. L Glycinilphenylalanin Gly Phe transport via ABC system periplasm (GLYPHEabcpp)
   ATP [cytosol] + H2O [cytosol] + Glycyl L phenylalanin [periplasm] => ADP [cytosol] + H [cytosol] + Phosphate [cytosol] + Glycyl L phenylalanin [cytosol]
   Genes: (PP_0882 or PP_0884 or PP_0885) and PP_0881 and PP_0880 and PP_0879 and PP_0878

37. L Glycinylserine Gly Ser transport via ABC system periplasm (GLYSERabcpp)
   ATP [cytosol] + H2O [cytosol] + L_glycinylserine [periplasm] => ADP [cytosol] + H [cytosol] + Phosphate [cytosol] + L_glycinylserine [cytosol]
   Genes: (PP_0882 or PP_0884 or PP_0885) and PP_0881 and PP_0880 and PP_0879 and PP_0878

38. Guanidinoacetate transport via ABC system periplasm (GUDACabcpp)
   ATP [cytosol] + H2O [cytosol] + Guanidinoacetate [periplasm] => ADP [cytosol] + H [cytosol] + Phosphate [cytosol] + Guanidinoacetate [cytosol]

39. Guanidinovaleric acid transport via ABC system periplasm (GUDPTNabcpp)
   ATP [cytosol] + H2O [cytosol] + delta Guanidinovaleric acid [periplasm] => ADP [cytosol] + H [cytosol] + Phosphate [cytosol] + delta Guanidinovaleric acid [cytosol]

40. L hcys L transport via ABC system periplasm (HCYStabcpp)
   ATP [cytosol] + H2O [cytosol] + L_Homocysteine [periplasm] => ADP [cytosol] + H [cytosol] + Phosphate [cytosol] + L_Homocysteine [cytosol]

41. L Histidinylglycine His Gly transport via ABC system periplasm (HISGLYabcpp)
   ATP [cytosol] + H2O [cytosol] + L_histidinylglycine [periplasm] => ADP [cytosol] + H [cytosol] + Phosphate [cytosol] + L_histidinylglycine [cytosol]
   Genes: (PP_0882 or PP_0884 or PP_0885) and PP_0881 and PP_0880 and PP_0879 and PP_0878

42. L Histidinylhistidine His His transport via ABC system periplasm (HISHISabcpp)
   ATP [cytosol] + H2O [cytosol] + L_histidinylhistidine [periplasm] => ADP [cytosol] + H [cytosol] + Phosphate [cytosol] + L_histidinylhistidine [cytosol]
   Genes: (PP_0882 or PP_0884 or PP_0885) and PP_0881 and PP_0880 and PP_0879 and PP_0878

43. L leucylleucine leuleu transport via ABC system periplasm (LEULEUabcpp)
   ATP [cytosol] + H2O [cytosol] + leucyl_leucine [periplasm] => ADP [cytosol] + H [cytosol] + Phosphate [cytosol] + leucyl_leucine [cytosol]
   Genes: (PP_0882 or PP_0884 or PP_0885) and PP_0881 and PP_0880 and PP_0879 and PP_0878

44. mannose transport via ABC transporter (MANabcpp)
   ATP [cytosol] + H2O [cytosol] + D_Mannose [periplasm] => ADP [cytosol] + H [cytosol] + Phosphate [cytosol] + D_Mannose [cytosol]

45. Carbamoylputrescine transport via ABC system periplasm (NCBMPTSabcpp)
   ATP [cytosol] + H2O [cytosol] + N_Carbamoylputrescine [periplasm] => ADP [cytosol] + H [cytosol] + Phosphate [cytosol] + N_Carbamoylputrescine [cytosol]

46. oxo arginine transport via ABC system periplasm (OARGabcpp)
   ATP [cytosol] + H2O [cytosol] + 2_Oxoarginine [periplasm] => ADP [cytosol] + H [cytosol] + Phosphate [cytosol] + 2_Oxoarginine [cytosol]

47. Phenylacetaldehyde transport via ABC system periplasm (PACALtabcpp)
   ATP [cytosol] + H2O [cytosol] + Phenylacetaldehyde [periplasm] => ADP [cytosol] + H [cytosol] + Phosphate [cytosol] + Phenylacetaldehyde [cytosol]
   Genes: PP_3466 or (PP_2673 and PP_2676)

48. phenylethylethanol abc transporter (PEAL2tabc)
   ATP [cytosol] + H2O [cytosol] + Phenylethylalcohol [periplasm] => ADP [cytosol] + H [cytosol] + Phosphate [cytosol] + Phenylethylalcohol [cytosol]
   Genes: PP_2673 and PP_2676

49. Phenyl ethylamine transport via ABC system periplasm (PEAtabcpp)
   ATP [cytosol] + H2O [cytosol] + Phenethylamine [periplasm] => ADP [cytosol] + H [cytosol] + Phosphate [cytosol] + Phenethylamine [cytosol]
   Genes: PP_3466

50. phosphate transport via ABC system uptake periplasm (PPIuabcpp)
   ATP [cytosol] + H2O [cytosol] + Diphosphate [periplasm] => ADP [cytosol] + H [cytosol] + Phosphate [cytosol] + Diphosphate [cytosol]
   Genes: (PP_5327 and PP_5326 and PP_5328 and PP_5329) or (PP_2658 and PP_2659 and PP_2657 and PP_2656)

51. siroheme transport via ABC system periplasm to cytosol (SHEME2abcpp)
   ATP [cytosol] + H2O [cytosol] + Siroheme [periplasm] => ADP [cytosol] + H [cytosol] + Phosphate [cytosol] + Siroheme [cytosol]
   Genes: PP_4689 and PP_4687 and PP_4688 and PP_4686

52. pentanesulfonate transport via ABC system periplasm (pentso3abcpp)
   ATP [cytosol] + H2O [cytosol] + pentanesulfonate [periplasm] => ADP [cytosol] + H [cytosol] + Phosphate [cytosol] + pentanesulfonate [cytosol]
   Genes: (PP_0237 and PP_0240 and PP_0239) or (PP_0233 and PP_0232 and PP_0231)